Model Exported from COBRA Toolbox (emilpaulitz/PCM): MetaCyc:L-Ndelta-acetylornithine biosynthesis
Organism: Arabidopsis thaliana
3 reactions and 4 genes.

1. (spontaneous) (R03314)
   L-glutamic <-> H2O, water + H+, proton + (S)-1-pyrroline-5-carboxylate  (chloroplast)
   Rhea 28234, 28235; KEGG R03314; MetaNetX MNXR153703

2. L-arginine amidinohydrolase (R00551), EC 3.5.3.1
   H2O, water + L-Arginine <-> L-Ornithine + Urea  (chloroplast)
   Genes: ARGAH2
   Rhea 20569, 20570; KEGG R00551; MetaNetX MNXR95945
   Note: Imported from aragem model, gpr from Uniprot

3. L-ornithine:2-oxo-acid aminotransferase (R00667), EC 2.6.1.13
   alpha-Ketoglutarate, 2-Oxoglutarate + L-Ornithine + H+, proton <-> Glutamate + L-glutamic  (chloroplast)
   Genes: GRMZM2G119583_T02.CDS or GRMZM2G119583_T01.CDS or GRMZM2G005973_T01.CDS
   Rhea 25160, 25161; KEGG R00667; MetaNetX MNXR102220
   Note: Evidence and GPR from Uniprot or BRENDA